Pathway: Purine metabolism - Sphingopyxis sp. FD7
KEGG pathway spfd00230
Organism: Sphingopyxis sp. FD7 (Prokaryotes > Bacteria > Alphaproteobacteria > Sphingopyxis)
Projected from a reference pathway through KEGG orthologs, so not all of it need apply to this organism.
Only part of this genome's gene assignments is listed here.
Class: Metabolism > Nucleotide metabolism

## De novo purine biosynthesis, PRPP + glutamine => IMP (module M00048, complete in this genome)
(1) 5-Phospho-alpha-D-ribose 1-diphosphate + L-Glutamine => 5-Phosphoribosylamine. 5-Phosphoribosylamine + Diphosphate + L-Glutamate <=> L-Glutamine + 5-Phospho-alpha-D-ribose 1-diphosphate + H2O (R01072, EC 2.4.2.14). Catalysed by amidophosphoribosyltransferase: SPYCA_1389.
(2) 5-Phosphoribosylamine => 5'-Phosphoribosylglycinamide. ATP + 5-Phosphoribosylamine + Glycine <=> ADP + Orthophosphate + 5'-Phosphoribosylglycinamide (R04144, EC 6.3.4.13). Catalysed by phosphoribosylamine---glycine ligase: purD (SPYCA_2542).
(3) 5'-Phosphoribosylglycinamide => 5'-Phosphoribosyl-N-formylglycinamide. 10-Formyltetrahydrofolate + 5'-Phosphoribosylglycinamide <=> Tetrahydrofolate + 5'-Phosphoribosyl-N-formylglycinamide (R04325, EC 2.1.2.2). Catalysed by phosphoribosylglycinamide formyltransferase 1: SPYCA_0688. Alternatively: Formate + ATP + 5'-Phosphoribosylglycinamide <=> ADP + Orthophosphate + 5'-Phosphoribosyl-N-formylglycinamide (R06974, EC 6.3.1.21). Catalysed by phosphoribosylglycinamide formyltransferase 2: purT (SPYCA_2205).
(4) 5'-Phosphoribosyl-N-formylglycinamide => 2-(Formamido)-N1-(5'-phosphoribosyl)acetamidine. ATP + 5'-Phosphoribosyl-N-formylglycinamide + L-Glutamine + H2O <=> ADP + Orthophosphate + 2-(Formamido)-N1-(5'-phosphoribosyl)acetamidine + L-Glutamate (R04463, EC 6.3.5.3). Catalysed by phosphoribosylformylglycinamidine synthase subunit PurS: SPYCA_0990; phosphoribosylformylglycinamidine synthase subunit PurQ / glutaminase: purQ (SPYCA_0991); phosphoribosylformylglycinamidine synthase subunit PurL: SPYCA_0148.
(5) 2-(Formamido)-N1-(5'-phosphoribosyl)acetamidine => Aminoimidazole ribotide. ATP + 2-(Formamido)-N1-(5'-phosphoribosyl)acetamidine <=> ADP + Orthophosphate + Aminoimidazole ribotide (R04208, EC 6.3.3.1). Catalysed by phosphoribosylformylglycinamidine cyclo-ligase: purM (SPYCA_0689).
(6) Aminoimidazole ribotide => 5-Carboxyamino-1-(5-phospho-D-ribosyl)imidazole. ATP + Aminoimidazole ribotide + HCO3- <=> ADP + Orthophosphate + 5-Carboxyamino-1-(5-phospho-D-ribosyl)imidazole (R07404, EC 6.3.4.18). Catalysed by 5-(carboxyamino)imidazole ribonucleotide synthase: SPYCA_2516.
(7) 5-Carboxyamino-1-(5-phospho-D-ribosyl)imidazole <=> 1-(5-Phospho-D-ribosyl)-5-amino-4-imidazolecarboxylate (R07405, EC 5.4.99.18). Catalysed by 5-(carboxyamino)imidazole ribonucleotide mutase: purE (SPYCA_2517).
(8) 1-(5-Phospho-D-ribosyl)-5-amino-4-imidazolecarboxylate <=> 1-(5'-Phosphoribosyl)-5-amino-4-(N-succinocarboxamide)-imidazole. ATP + 1-(5-Phospho-D-ribosyl)-5-amino-4-imidazolecarboxylate + L-Aspartate <=> ADP + Orthophosphate + 1-(5'-Phosphoribosyl)-5-amino-4-(N-succinocarboxamide)-imidazole (R04591, EC 6.3.2.6). Catalysed by phosphoribosylaminoimidazole-succinocarboxamide synthase: SPYCA_0985.
(9) 1-(5'-Phosphoribosyl)-5-amino-4-(N-succinocarboxamide)-imidazole <=> 1-(5'-Phosphoribosyl)-5-amino-4-imidazolecarboxamide. 1-(5'-Phosphoribosyl)-5-amino-4-(N-succinocarboxamide)-imidazole <=> Fumarate + 1-(5'-Phosphoribosyl)-5-amino-4-imidazolecarboxamide (R04559, EC 4.3.2.2). Catalysed by adenylosuccinate lyase: SPYCA_1588.
(10) 1-(5'-Phosphoribosyl)-5-amino-4-imidazolecarboxamide => 1-(5'-Phosphoribosyl)-5-formamido-4-imidazolecarboxamide. 10-Formyltetrahydrofolate + 1-(5'-Phosphoribosyl)-5-amino-4-imidazolecarboxamide <=> Tetrahydrofolate + 1-(5'-Phosphoribosyl)-5-formamido-4-imidazolecarboxamide (R04560, EC 2.1.2.3). Catalysed by phosphoribosylaminoimidazolecarboxamide formyltransferase / IMP cyclohydrolase: SPYCA_3440.
(11) 1-(5'-Phosphoribosyl)-5-formamido-4-imidazolecarboxamide <=> IMP. IMP + H2O <=> 1-(5'-Phosphoribosyl)-5-formamido-4-imidazolecarboxamide (R01127, EC 3.5.4.10). Catalysed by phosphoribosylaminoimidazolecarboxamide formyltransferase / IMP cyclohydrolase: SPYCA_3440.

## Guanine ribonucleotide biosynthesis, IMP => GDP,GTP (module M00050, complete in this genome)
(1) IMP => Xanthosine 5'-phosphate. IMP + NAD+ + H2O <=> Xanthosine 5'-phosphate + NADH + H+ (R01130, EC 1.1.1.205). Catalysed by IMP dehydrogenase: SPYCA_1699.
(2) Xanthosine 5'-phosphate => GMP. ATP + Xanthosine 5'-phosphate + Ammonia <=> AMP + Diphosphate + GMP (R01230, EC 6.3.5.2). Catalysed by GMP synthase (glutamine-hydrolysing): guaA (SPYCA_2140). Alternatively: ATP + Xanthosine 5'-phosphate + L-Glutamine + H2O <=> AMP + Diphosphate + GMP + L-Glutamate (R01231, EC 6.3.5.2). Catalysed by GMP synthase (glutamine-hydrolysing): guaA.
(3) GMP <=> GDP. ATP + GMP <=> ADP + GDP (R00332, EC 2.7.4.8). Catalysed by guanylate kinase: gmk (SPYCA_3545).
(4) GDP <=> GTP. ATP + GDP <=> ADP + GTP (R00330, EC 2.7.4.6). Catalysed by nucleoside-diphosphate kinase: ndk (SPYCA_0687).

## Adenine ribonucleotide biosynthesis, IMP => ADP,ATP (module M00049, complete in this genome)
(1) IMP => N6-(1,2-Dicarboxyethyl)-AMP. GTP + IMP + L-Aspartate <=> GDP + Orthophosphate + N6-(1,2-Dicarboxyethyl)-AMP (R01135, EC 6.3.4.4). Catalysed by adenylosuccinate synthase: SPYCA_0840.
(2) N6-(1,2-Dicarboxyethyl)-AMP => AMP. N6-(1,2-Dicarboxyethyl)-AMP <=> Fumarate + AMP (R01083, EC 4.3.2.2). Catalysed by adenylosuccinate lyase: SPYCA_1588.
(3) AMP <=> ADP. ATP + AMP <=> 2 ADP (R00127, EC 2.7.4.3). Catalysed by adenylate kinase: adk (SPYCA_3146).
(4) ADP <=> ATP. ATP + NDP <=> ADP + Nucleoside triphosphate (R00331, EC 2.7.4.6). Catalysed by nucleoside-diphosphate kinase: ndk.

## Deoxyribonucleotide biosynthesis, ADP/GDP/CDP/UDP => dATP/dGTP/dCTP/dUTP (module M00053, complete in this genome)
(1) ADP => dADP. dADP + Thioredoxin disulfide + H2O <=> Thioredoxin + ADP (R02017, EC 1.17.4.1). Catalysed by ribonucleoside-diphosphate reductase alpha chain: SPYCA_2035; ribonucleoside-diphosphate reductase beta chain: nrdF (SPYCA_2037).
(2) dADP <=> dATP. ATP + dADP <=> ADP + dATP (R01137, EC 2.7.4.6). Catalysed by nucleoside-diphosphate kinase: ndk.
(3) New starting compound: GDP => dGDP. dGDP + Thioredoxin disulfide + H2O <=> GDP + Thioredoxin (R02019, EC 1.17.4.1). Catalysed by ribonucleoside-diphosphate reductase alpha chain: SPYCA_2035; ribonucleoside-diphosphate reductase beta chain: nrdF.
(4) dGDP <=> dGTP. ATP + dGDP <=> ADP + dGTP (R01857, EC 2.7.4.6). Catalysed by nucleoside-diphosphate kinase: ndk.
(5) New starting compound: CDP => dCDP. dCDP + Thioredoxin disulfide + H2O <=> Thioredoxin + CDP (R02024, EC 1.17.4.1). Catalysed by ribonucleoside-diphosphate reductase alpha chain: SPYCA_2035; ribonucleoside-diphosphate reductase beta chain: nrdF.
(6) dCDP => dCTP. ATP + dCDP <=> ADP + dCTP (R02326, EC 2.7.4.6). Catalysed by nucleoside-diphosphate kinase: ndk.
(7) New starting compound: UDP => dUDP. dUDP + Thioredoxin disulfide + H2O <=> Thioredoxin + UDP (R02018, EC 1.17.4.1). Catalysed by ribonucleoside-diphosphate reductase alpha chain: SPYCA_2035; ribonucleoside-diphosphate reductase beta chain: nrdF.
(8) dUDP => dUTP. ATP + dUDP <=> ADP + dUTP (R02331, EC 2.7.4.6). Catalysed by nucleoside-diphosphate kinase: ndk.

## Adenine ribonucleotide degradation, AMP => Urate (module M00958, partly present)
(1) AMP => IMP. Reaction R00181.
(2) IMP => Inosine. IMP + H2O <=> Inosine + Orthophosphate (R01126, EC 3.1.3.5). Catalysed by 5'/3'-nucleotidase: surE (SPYCA_2056).
(3) From the substrate of step 1: AMP => Adenosine. AMP + H2O <=> Adenosine + Orthophosphate (R00183, EC 3.1.3.5). Catalysed by 5'/3'-nucleotidase: surE.
(4) Adenosine => Inosine. Adenosine + H2O <=> Inosine + Ammonia (R01560, EC 3.5.4.4). Catalysed by purine-nucleoside/S-methyl-5'-thioadenosine phosphorylase / adenosine deaminase: SPYCA_2339.
(5) Inosine <=> Hypoxanthine. Inosine + Orthophosphate <=> Hypoxanthine + alpha-D-Ribose 1-phosphate (R01863, EC 2.4.2.1). Catalysed by purine-nucleoside/S-methyl-5'-thioadenosine phosphorylase / adenosine deaminase: SPYCA_2339.
(6) Hypoxanthine => Xanthine. Reaction R01768 or R01769.
(7) Xanthine => Urate. Reaction R02103 or R02107.

## Guanine ribonucleotide degradation, GMP => Urate (module M00959, partly present)
(1) GMP => Guanosine. GMP + H2O <=> Guanosine + Orthophosphate (R01227, EC 3.1.3.5). Catalysed by 5'/3'-nucleotidase: surE.
(2) Guanosine <=> Guanine. Guanosine + Orthophosphate <=> Guanine + alpha-D-Ribose 1-phosphate (R02147, EC 2.4.2.1). Catalysed by purine-nucleoside/S-methyl-5'-thioadenosine phosphorylase / adenosine deaminase: SPYCA_2339.
(3) Guanine => Xanthine. Reaction R01676.
(4) Xanthine => Urate. Reaction R02103 or R02107.

## Further reactions
  D-Ribose 5-phosphate => 5-Phospho-alpha-D-ribose 1-diphosphate. ATP + D-Ribose 5-phosphate <=> AMP + 5-Phospho-alpha-D-ribose 1-diphosphate (R01049, EC 2.7.6.1). Catalysed by ribose-phosphate pyrophosphokinase: SPYCA_2998.
  1-(5'-Phosphoribosyl)-5-amino-4-imidazolecarboxamide <=> 5-Amino-4-imidazolecarboxyamide. 1-(5'-Phosphoribosyl)-5-amino-4-imidazolecarboxamide + Diphosphate <=> 5-Amino-4-imidazolecarboxyamide + 5-Phospho-alpha-D-ribose 1-diphosphate (R04378, EC 2.4.2.7). Catalysed by adenine phosphoribosyltransferase: SPYCA_1267.
  AMP => Adenine. AMP + H2O <=> Adenine + D-Ribose 5-phosphate (R00182, EC 3.2.2.4). Catalysed by AMP nucleosidase: SPYCA_0225.
  Adenine => Hypoxanthine. Adenine + H2O <=> Hypoxanthine + Ammonia (R01244, EC 3.5.4.2). Catalysed by adenine deaminase: add (SPYCA_2776).
  dAMP <=> dADP. ATP + dAMP <=> ADP + dADP (R01547, EC 2.7.4.3). Catalysed by adenylate kinase: adk.
  dAMP <=> Deoxyadenosine. dAMP + H2O <=> Deoxyadenosine + Orthophosphate (R02088, EC 3.1.3.5). Catalysed by 5'/3'-nucleotidase: surE.
  AMP <=> Adenine. AMP + Diphosphate <=> Adenine + 5-Phospho-alpha-D-ribose 1-diphosphate (R00190, EC 2.4.2.7). Catalysed by adenine phosphoribosyltransferase: SPYCA_1267.
  Adenosine <=> Adenine. Adenosine + Orthophosphate <=> Adenine + alpha-D-Ribose 1-phosphate (R01561, EC 2.4.2.1). Catalysed by purine-nucleoside/S-methyl-5'-thioadenosine phosphorylase / adenosine deaminase: SPYCA_2339.
  Xanthosine 5'-phosphate => Xanthosine. Xanthosine 5'-phosphate + H2O <=> Xanthosine + Orthophosphate (R02719, EC 3.1.3.5). Catalysed by 5'/3'-nucleotidase: surE.
  ATP => AMP. ATP + H2O <=> AMP + Diphosphate (R00087, EC 3.6.1.9). Catalysed by nucleoside triphosphate diphosphatase: SPYCA_1190.
  ATP => 3',5'-Cyclic AMP. ATP <=> 3',5'-Cyclic AMP + Diphosphate (R00089, EC 4.6.1.1). Catalysed by adenylate cyclase: SPYCA_0291.
  3',5'-Cyclic AMP => AMP. 3',5'-Cyclic AMP + H2O <=> AMP (R00191, EC 3.1.4.53). Catalysed by 3',5'-cyclic-AMP phosphodiesterase: SPYCA_2788.
  dGTP => dGMP. dGTP + H2O <=> dGMP + Diphosphate (R01855, EC 3.6.1.-). Catalysed by XTP/dITP diphosphohydrolase: SPYCA_2645.
  dGMP <=> Deoxyguanosine. dGMP + H2O <=> Deoxyguanosine + Orthophosphate (R01968, EC 3.1.3.5). Catalysed by 5'/3'-nucleotidase: surE.
  dGMP <=> dGDP. ATP + dGMP <=> ADP + dGDP (R02090, EC 2.7.4.8). Catalysed by guanylate kinase: gmk.
  N6-Succino-2-amino-2'-deoxyadenylate => dZMP. N6-Succino-2-amino-2'-deoxyadenylate <=> dZMP + Fumarate (R12851, EC 4.3.2.2). Catalysed by adenylosuccinate lyase: SPYCA_1588.
  dZMP => dZDP. dZMP + ATP <=> dZDP + ADP (R12852, EC 2.7.4.8). Catalysed by guanylate kinase: gmk.
  dZDP => dZTP. dZDP + ATP <=> dZTP + ADP (R12853, EC 2.7.4.6). Catalysed by nucleoside-diphosphate kinase: ndk.
  dGTP => Deoxyguanosine. dGTP + H2O <=> Deoxyguanosine + Triphosphate (R01856, EC 3.1.5.1). Catalysed by dGTPase: SPYCA_0657.
  GTP => GMP. GTP + H2O <=> GMP + Diphosphate (R00426, EC 3.6.1.9). Catalysed by nucleoside triphosphate diphosphatase: SPYCA_1190.
  GTP => Guanosine 3'-diphosphate 5'-triphosphate. ATP + GTP <=> AMP + Guanosine 3'-diphosphate 5'-triphosphate (R00429, EC 2.7.6.5). Catalysed by GTP diphosphokinase / guanosine-3',5'-bis(diphosphate) 3'-diphosphatase: SPYCA_3202.
  Guanosine 3',5'-bis(diphosphate) <=> GDP. Guanosine 3',5'-bis(diphosphate) + H2O <=> GDP + Diphosphate (R00336, EC 3.1.7.2). Catalysed by GTP diphosphokinase / guanosine-3',5'-bis(diphosphate) 3'-diphosphatase: SPYCA_3202.
  GTP => 3',5'-Cyclic GMP. GTP <=> 3',5'-Cyclic GMP + Diphosphate (R00434, EC 4.6.1.1). Catalysed by adenylate cyclase: SPYCA_0291.
  IDP <=> ITP. ATP + IDP <=> ADP + ITP (R00722, EC 2.7.4.6). Catalysed by nucleoside-diphosphate kinase: ndk.
  ITP => IMP. ITP + H2O <=> IMP + Diphosphate (R00720, EC 3.6.1.66). Catalysed by XTP/dITP diphosphohydrolase: SPYCA_2645; nucleoside triphosphate diphosphatase: SPYCA_1190.
  ADP-ribose => D-Ribose 5-phosphate. ADP-ribose + H2O <=> AMP + D-Ribose 5-phosphate (R01054, EC 3.6.1.13, 3.6.1.-). Catalysed by ADP-ribose diphosphatase: SPYCA_1738.
  XTP => Xanthosine 5'-phosphate. XTP + H2O <=> Xanthosine 5'-phosphate + Diphosphate (R02720, EC 3.6.1.66). Catalysed by XTP/dITP diphosphohydrolase: SPYCA_2645.
  dIDP <=> dITP. ATP + dIDP <=> ADP + dITP (R03530, EC 2.7.4.6). Catalysed by nucleoside-diphosphate kinase: ndk.
  dITP => 2'-Deoxyinosine 5'-phosphate. dITP + H2O <=> 2'-Deoxyinosine 5'-phosphate + Diphosphate (R03531, EC 3.6.1.66). Catalysed by XTP/dITP diphosphohydrolase: SPYCA_2645.
  3'-AMP => Adenosine. 3'-AMP + H2O <=> Adenosine + Orthophosphate (R01562, EC 3.1.3.6). Catalysed by 5'/3'-nucleotidase: surE.
  Guanosine 3'-phosphate => Guanosine. Guanosine 3'-phosphate + H2O <=> Guanosine + Orthophosphate (R02148, EC 3.1.3.6). Catalysed by 5'/3'-nucleotidase: surE.
  Sulfate => Adenylyl sulfate. ATP + Sulfate <=> Diphosphate + Adenylyl sulfate (R00529, EC 2.7.7.4). Catalysed by bifunctional enzyme CysN/CysC: SPYCA_1372; sulfate adenylyltransferase subunit 2: SPYCA_1373.
  Adenylyl sulfate => 3'-Phosphoadenylyl sulfate. ATP + Adenylyl sulfate <=> ADP + 3'-Phosphoadenylyl sulfate (R00509, EC 2.7.1.25). Catalysed by bifunctional enzyme CysN/CysC: SPYCA_1372.

## Modules complete in this genome
  De novo purine biosynthesis, PRPP + glutamine => IMP (M00048)
  Adenine ribonucleotide biosynthesis, IMP => ADP,ATP (M00049)
  Guanine ribonucleotide biosynthesis, IMP => GDP,GTP (M00050)
  Deoxyribonucleotide biosynthesis, ADP/GDP/CDP/UDP => dATP/dGTP/dCTP/dUTP (M00053)
  PRPP biosynthesis, ribose-5P => PRPP (M00005)
